One subsystem of model (cdalldorf/coralme), a genome-scale metabolic model of an organism or community that the file does not name: 4 reactions and 4 genes.
The model file names no subsystems; reactions are grouped by the subsystem or pathway that their identifiers have in BiGG, VMH, KEGG or MetaCyc, so a group may be only a fragment of its pathway.

reaction | equation | compartment | EC | gene rule | PMID
Glycerate kinase | ATP + (R)-Glycerate → 3-Phospho-D-glycerate + ADP + H+ | cytosol | 2.7.1.31 | G_PA14_50760 | -
Glycolate dehydrogenase (NAD) | Glyoxylate + H+ + NADH → Glycolate + NAD+ | cytosol | 1.1.1.26, 1.1.1.29, 1.1.1.79 | G_PA14_61210 | -
Glycolate dehydrogenase (NADP) | Glyoxylate + H+ + NADPH → Glycolate + NADP+ | cytosol | 1.1.1.79, 1.1.1.81 | G_PA14_45030 | -
Glyoxalate carboligase | 2 Glyoxylate + H+ → 2-Hydroxy-3-oxopropanoate + CO2 | cytosol | 4.1.1.47 | G_PA14_45000 | -

Genes: G_PA14_50760, G_PA14_61210, G_PA14_45030, G_PA14_45000

Subsystem: Glyoxylate Metabolism